Tepidimicrobiaceae_MAG_03__testmultiplegenomes_RAST_fbamodel_SEED_model (TheMEMOLab/SalmonMicrobialGenomeAtlas_SMGA): Valine, leucine and isoleucine degradation
Organism: an organism or community that the file does not name
3 reactions and 3 genes.
The model file names no subsystems; reactions are grouped by the subsystem or pathway that their identifiers have in BiGG, VMH, KEGG or MetaCyc, so a group may be only a fragment of its pathway.

1. Methylmalonyl CoA CoA carbonylmutase (rxn00602_c0), EC 5.4.99.2
   Succinyl-CoA → L-methylmalonyl-CoA  (cytosol_0)
   Genes: Tepidimicrobiaceae_MAG_03__testmultiplegenomes.RAST.CDS.401

2. Methylmalonyl CoA epimerase (rxn01996_c0), EC 5.1.99.1
   L-methylmalonyl-CoA ⇌ D-methylmalonyl-CoA  (cytosol_0)
   Genes: Tepidimicrobiaceae_MAG_03__testmultiplegenomes.RAST.CDS.398

3. Propanoyl-CoA:carbon-dioxide ligase (ADP-forming) (rxn01355_c0), EC 6.4.1.3
   ATP + Propionyl-CoA + H2CO3 → ADP + Phosphate + H+ + D-methylmalonyl-CoA  (cytosol_0)
   Genes: Tepidimicrobiaceae_MAG_03__testmultiplegenomes.RAST.CDS.397